Phenylpropanoid biosynthesis in Salmonella enterica subsp enterica serovar Agona str 59 F 08
Subsystem of AGORA2 Salmonella enterica subsp enterica serovar Agona str 59 F 08, a genome-scale metabolic model of Salmonella enterica subsp enterica serovar Agona str 59 F 08, version 2.01. It holds 4 reactions and 2 genes.

1. Coniferyl aldehyde:NADP oxidoreductase
   Coniferaldehyde + H2O + NADP+ ⇌ Ferulate + 2 H+ + NADPH  (cytosol)
   Genes: SA59_RS15640 or WP_000173208.1

2. Coniferyl aldehyde:NAD oxidoreductase
   Coniferaldehyde + H2O + NAD+ ⇌ Ferulate + 2 H+ + NADH  (cytosol)
   Genes: SA59_RS15640 or WP_000173208.1

3. sinapoyl aldehyde:NADP oxidoreductase
   H2O + NADP+ + Sinapaldehyde ⇌ 2 H+ + NADPH + Sinapate  (cytosol)
   Genes: SA59_RS15640 or WP_000173208.1

4. sinapoyl aldehyde:NAD oxidoreductase
   H2O + NAD+ + Sinapaldehyde ⇌ 2 H+ + NADH + Sinapate  (cytosol)
   Genes: WP_000173208.1 or SA59_RS15640